AGORA2 Pseudomonas aeruginosa DQ8: Histidine metabolism
Organism: Pseudomonas aeruginosa DQ8
21 reactions and 40 genes.
Reactions are grouped by the subsystem they have in other AGORA2 strains.

reaction | equation | compartment | EC | gene rule | PMID
ATP phosphoribosyltransferase | ATP + 5-Phospho-alpha-D-ribose 1-diphosphate -> Diphosphate + 1-(5-Phosphoribosyl)-ATP | cytoplasm | 2.4.2.17 | 1211113.3.5303_2.peg | -
phosphoribosyl-ATP pyrophosphatase | H2O + 1-(5-Phosphoribosyl)-ATP -> H+ + Diphosphate + 1-(5-Phosphoribosyl)-AMP | cytoplasm | 3.6.1.31 | 1211113.3.2882_4.peg | -
phosphoribosyl-AMP cyclohydrolase | H2O + 1-(5-Phosphoribosyl)-AMP -> 1-(5-Phosphoribosyl)-5-[(5-phosphoribosylamino)methylideneamino]imidazole-4-carboxamide | cytoplasm | 3.5.4.19 | 1211113.3.2881_5.peg | -
1-(5-phosphoribosyl)-5-[(5-phosphoribosylamino)methylideneamino)imidazole-4-carboxamide isomerase | 1-(5-Phosphoribosyl)-5-[(5-phosphoribosylamino)methylideneamino]imidazole-4-carboxamide <-> 5-[(5-phospho-1-deoxyribulos-1-ylamino)methylideneamino]-1-(5-phosphoribosyl)imidazole-4-carboxamide | cytoplasm | 5.3.1.16 | 1211113.3.2960_6.peg | -
Imidazole-glycerol-3-phosphate synthase | L-glutamine + 5-[(5-phospho-1-deoxyribulos-1-ylamino)methylideneamino]-1-(5-phosphoribosyl)imidazole-4-carboxamide -> 5-Amino-1-(5-Phospho-D-ribosyl)imidazole-4-carboxamide + D-erythro-1-(Imidazol-4-yl)glycerol 3-phosphate + L-glutamate + H+ | cytoplasm | 2.4.2.- | 1211113.3.2962_7.peg or 1211113.3.6167_7.peg | -
imidazoleglycerol-phosphate dehydratase | D-erythro-1-(Imidazol-4-yl)glycerol 3-phosphate -> H2O + 3-(Imidazol-4-yl)-2-oxopropyl phosphate | cytoplasm | 4.2.1.19 | 1211113.3.2963_8.peg | -
Histidinol-phosphate aminotransferase (EC 2.6.1.9) | 2-Oxoglutarate + L-Histidinol phosphate <-> L-glutamate + 3-(Imidazol-4-yl)-2-oxopropyl phosphate | cytoplasm | 2.6.1.9 | 1211113.3.3969_9.peg | -
histidinol-phosphatase | H2O + L-Histidinol phosphate -> L-Histidinol + phosphate | cytoplasm | 3.1.3.15 | 1211113.3.3409.peg | -
histidinol dehydrogenase | H2O + L-Histidinol + 2 NAD+ -> 3 H+ + L-histidine + 2 NADH | cytoplasm | 1.1.1.23 | 1211113.3.3970_15.peg | -
Histidase | L-histidine -> Ammonium + Urocanate | cytoplasm | 4.3.1.3 | B350_RS0115020 or B350_RS0114995 or WP_003114461.1 | -
Urocanase | H2O + Urocanate -> 4-Imidazolone-5-propanoate | cytoplasm | 4.2.1.49 | - | -
Imidazolonepropionase | 4-Imidazolone-5-propanoate + H2O -> N-Formimidoyl-L-glutamate + H+ | cytoplasm | 3.5.2.7 | B350_RS0114990 or WP_016562443.1 | -
formimidoylglutamase | N-Formimidoyl-L-glutamate + H2O + H+ -> Formamide + L-glutamate | cytoplasm | 3.5.3.8 | B350_RS0106265 or B350_RS0127070 | -
N-Formimino-L-glutamate iminohydrolase | N-Formimidoyl-L-glutamate + H2O + H+ <-> N-Formyl-L-glutamate + Ammonium | cytoplasm | 3.5.3.8 | B350_RS0115060 | -
Nforglu[c] amidohydrolase irreversible | H2O + N-Formyl-L-glutamate -> Formate + L-glutamate | cytoplasm | - | WP_003117997.1 or B350_RS0114985 | -
N-Formyl-L-aspartate amidohydrolase | H2O + N-Formyl-L-aspartate <-> L-aspartate + Formate | cytoplasm | - | B350_RS0127395 | -
Histidine Decarboxylase | H+ + L-histidine -> CO2 + Histamine | cytoplasm | 4.1.1.22, 4.1.1.28 | WP_016263164.1 or B350_RS0129025 | -
L-histidinol:NAD+ oxidoreductase | L-Histidinol + NAD+ <-> H+ + L-Histidinal + NADH | cytoplasm | - | B350_RS0120645 or WP_003094326.1 or WP_003094326.1 or B350_RS0120645 | -
L-histidinal:NAD+ oxidoreductase | H2O + L-Histidinal + NAD+ -> 2 H+ + L-histidine + NADH | cytoplasm | - | B350_RS0120645 or WP_003094326.1 or WP_003094326.1 or B350_RS0120645 | -
Imidazole Acetaldeyde Dehydrogenase | H2O + imidazole-4-acetaldehyde + NAD+ -> 2 H+ + imidazol-4-ylacetate + NADH | cytoplasm | 1.2.1.3 | WP_003120440.1 or WP_003107137.1 or B350_RS0131345 or WP_003101377.1 or WP_003101230.1 or WP_019396376.1 or WP_025986909.1 or WP_003453562.1 or WP_003114512.1 or WP_003159318.1 or WP_025986810.1 or WP_019396797.1 | -
iad[c] amidohydrolase | H2O + Indole-3-acetamide -> indole-3-acetate + Ammonium | cytoplasm | 3.5.1.4 | B350_RS0125340 or B350_RS0130135 or B350_RS0110215 | -

Genes: 1211113.3.5303_2.peg, B350_RS0106265, B350_RS0127070, B350_RS0115020, B350_RS0114995, WP_003114461.1, WP_016263164.1, B350_RS0129025, 1211113.3.3970_15.peg, B350_RS0120645, WP_003094326.1, 1211113.3.3409.peg, 1211113.3.3969_9.peg, 1211113.3.2962_7.peg, 1211113.3.6167_7.peg, 1211113.3.2963_8.peg, WP_003120440.1, WP_003107137.1, B350_RS0131345, WP_003101377.1, WP_003101230.1, WP_019396376.1, WP_025986909.1, WP_003453562.1, WP_003114512.1, WP_003159318.1, WP_025986810.1, WP_019396797.1, B350_RS0125340, B350_RS0130135, B350_RS0110215, B350_RS0114990, WP_016562443.1, B350_RS0127395, B350_RS0115060, WP_003117997.1, B350_RS0114985, 1211113.3.2881_5.peg, 1211113.3.2882_4.peg, 1211113.3.2960_6.peg